One subsystem of AGORA2 Escherichia coli O83 H1 str NRG 857C, a genome-scale metabolic model of Escherichia coli O83 H1 str NRG 857C, version 2.01: 20 reactions and 14 genes.

reaction | equation | compartment | EC | gene rule | PMID
Amylomaltase (maltotriose) | Maltose + maltotriose -> D-glucose + Maltotetraose | cytosol | 2.4.1.25 | NRG857_16910 | -
Maltose phosphorylase | Maltose + hydrogenphosphate <-> beta D-Glucose 1-phosphate + D-glucose | cytosol | 2.4.1.8 | NRG857_06755 and NRG857_06755 | -
alpha,alpha-Trehalose:orthophosphate beta-D-glucosyltransferase | hydrogenphosphate + Trehalose <-> beta D-Glucose 1-phosphate + D-glucose | cytosol | 2.4.1.64 | NRG857_06755 and NRG857_06755 | -
Amylomaltase (maltotetraose) | Maltose + Maltotetraose -> D-glucose + maltopentaose | cytosol | 2.4.1.25 | NRG857_16910 | -
Amylomaltase (maltopentaose) | Maltose + maltopentaose -> D-glucose + Maltohexaose | cytosol | 2.4.1.25 | NRG857_16910 | -
Amylomaltase (maltohexaose) | Maltose + Maltohexaose -> D-glucose + maltoheptaose | cytosol | 2.4.1.25 | NRG857_16910 | -
Maltodextrin phosphorylase (maltoheptaose) | maltoheptaose + hydrogenphosphate <-> D-Glucose 1-phosphate + Maltohexaose | cytosol | 2.4.1.1 | NRG857_16915 | -
Maltodextrin phosphorylase (maltopentaose) | maltopentaose + hydrogenphosphate <-> D-Glucose 1-phosphate + Maltotetraose | cytosol | 2.4.1.1 | NRG857_16915 | -
Maltodextrin phosphorylase (maltohexaose) | Maltohexaose + hydrogenphosphate <-> D-Glucose 1-phosphate + maltopentaose | cytosol | 2.4.1.1 | NRG857_16915 | -
1,4-beta-D-Glucan glucohydrolase, reversible | cellobiose + Water <-> 2 beta D-glucose | cytosol | 3.2.1.21 | NRG857_10820 | -
glycogen synthase (ADPGlc) | ADP alpha-D-glucoside(2-) -> ADP + Glycogen + proton | cytosol | 2.4.1.21 | NRG857_17015 | -
glycogen phosphorylase | Glycogen + hydrogenphosphate -> D-Glucose 1-phosphate | cytosol | - | NRG857_16915 or NRG857_17010 | -
Alpha-Glucosidase | Water + Maltose -> 2 D-glucose | cytosol | 3.2.1.20 | NRG857_01890 | -
maltose-6-phosphate hydrolase | Water + Maltose 6-phosphate -> D-Glucose 6-phosphate + D-glucose | cytosol | 3.2.1.122 | - | -
alpha,alpha-trehalose-phosphate synthase (UDP-forming) | D-Glucose 6-phosphate + UDPglucose -> proton + alpha,alpha-Trehalose 6-phosphate + UDP | cytosol | 2.4.1.15 | NRG857_09490 | -
trehalose-6-phosphate hydrolase | Water + alpha,alpha-Trehalose 6-phosphate -> D-Glucose 6-phosphate + D-glucose | cytosol | 3.2.1.93 | NRG857_21565 | -
trehalose-phosphatase | Water + alpha,alpha-Trehalose 6-phosphate -> hydrogenphosphate + Trehalose | cytosol | 3.1.3.12 | NRG857_09495 | -
Alpha, Alpha-Trehalase | Water + Trehalose -> 2 D-glucose | cytosol | 3.2.1.28 | NRG857_06135 or NRG857_17485 | -
maltose O-acetyltransferase | Acetyl-CoA + Maltose <-> Acetyl-maltose + Coenzyme A | cytosol | 2.3.1.79 | NRG857_02170 | -
UDPglucose Pyrophosphohydrolase | Water + UDPglucose -> D-Glucose 1-phosphate + 2 proton + UMP | cytosol | 3.6.1.45, 3.6.1.8, 3.6.1.9 | NRG857_02275 | -

Subsystem: Starch and sucrose metabolism